Pathway: Degradation of aromatic compounds - Sagittula sp. MA-2
KEGG pathway sagz01220
Organism: Sagittula sp. MA-2 (Prokaryotes > Bacteria > Alphaproteobacteria > Sagittula)
Derived from the reference map by orthology, which does not show that the pathway is active here.
Class: Pathway map

[Catechol ortho-cleavage, catechol => 3-oxoadipate (module M00568, partly present)]
Step 1: Catechol => cis,cis-Muconate. Catechol + Oxygen <=> cis,cis-Muconate (R00817, EC 1.13.11.1). Catalysed by catechol 1,2-dioxygenase: QNI11_23390, QNI11_24325.
Step 2: cis,cis-Muconate <=> (S)-5-Oxo-2,5-dihydrofuran-2-acetate (R06989, EC 5.5.1.1). Catalysed by muconate cycloisomerase: QNI11_23395.
Step 3: (S)-5-Oxo-2,5-dihydrofuran-2-acetate => 2-Oxo-2,3-dihydrofuran-5-acetate. Reaction R06990. No gene is listed for this step.
Step 4: 2-Oxo-2,3-dihydrofuran-5-acetate => 3-Oxoadipate. 2-Oxo-2,3-dihydrofuran-5-acetate + H2O <=> 3-Oxoadipate (R02991, EC 3.1.1.24). Catalysed by 3-oxoadipate enol-lactonase: pcaD (QNI11_02970).

[Further reactions]
  Catechol => 2-Hydroxymuconate semialdehyde. Catechol + Oxygen <=> 2-Hydroxymuconate semialdehyde (R00816, EC 1.13.11.2). Catalysed by catechol 2,3-dioxygenase: QNI11_26365; catechol 2,3-dioxygenase: QNI11_03840.
  4-Methylcatechol => 2-Hydroxy-5-methyl-cis,cis-muconic semialdehyde. 4-Methylcatechol + Oxygen <=> 2-Hydroxy-5-methyl-cis,cis-muconic semialdehyde (R05295, EC 1.13.11.2). Catalysed by catechol 2,3-dioxygenase: QNI11_26365; catechol 2,3-dioxygenase: QNI11_03840.
  trans-Cinnamate => cis-3-(3-Carboxyethenyl)-3,5-cyclohexadiene-1,2-diol. trans-Cinnamate + Oxygen + NADH + H+ <=> cis-3-(3-Carboxyethenyl)-3,5-cyclohexadiene-1,2-diol + NAD+ (R06783, EC 1.14.12.19). Catalysed by 3-phenylpropionate/trans-cinnamate dioxygenase ferredoxin reductase component: QNI11_02330, QNI11_26370; 3-phenylpropionate/trans-cinnamate dioxygenase ferredoxin component: QNI11_26435.
  trans-3-Hydroxycinnamate => trans-2,3-Dihydroxycinnamate. trans-3-Hydroxycinnamate + Oxygen + NADH + H+ <=> trans-2,3-Dihydroxycinnamate + H2O + NAD+ (R06787, EC 1.14.13.127). Catalysed by 3-(3-hydroxy-phenyl)propionate hydroxylase: QNI11_13730.
  Biphenyl => cis-2,3-Dihydro-2,3-dihydroxybiphenyl. Biphenyl + Oxygen + NADH + H+ <=> cis-2,3-Dihydro-2,3-dihydroxybiphenyl + NAD+ (R05263, EC 1.14.12.18). Catalysed by biphenyl 2,3-dioxygenase subunit alpha: QNI11_26445; biphenyl 2,3-dioxygenase subunit beta: QNI11_26440.
  Biphenyl => cis-2,3-Dihydro-2,3-dihydroxybiphenyl. Biphenyl + Oxygen + NADPH + H+ <=> cis-2,3-Dihydro-2,3-dihydroxybiphenyl + NADP+ (R05264, EC 1.14.12.18). Catalysed by biphenyl 2,3-dioxygenase subunit alpha: QNI11_26445; biphenyl 2,3-dioxygenase subunit beta: QNI11_26440.
  cis-2,3-Dihydro-2,3-dihydroxybiphenyl => Biphenyl-2,3-diol. cis-2,3-Dihydro-2,3-dihydroxybiphenyl + NAD+ <=> Biphenyl-2,3-diol + NADH + H+ (R05239, EC 1.3.1.56). Catalysed by cis-2,3-dihydrobiphenyl-2,3-diol dehydrogenase: hcaB (QNI11_26430).
  4-Chlorobiphenyl => cis-2,3-Dihydro-2,3-dihydroxy-4'-chlorobiphenyl. 4-Chlorobiphenyl + Oxygen + NADH + H+ <=> cis-2,3-Dihydro-2,3-dihydroxy-4'-chlorobiphenyl + NAD+ (R05261, EC 1.14.12.18). Catalysed by biphenyl 2,3-dioxygenase subunit alpha: QNI11_26445; biphenyl 2,3-dioxygenase subunit beta: QNI11_26440.
  4-Chlorobiphenyl => cis-2,3-Dihydro-2,3-dihydroxy-4'-chlorobiphenyl. 4-Chlorobiphenyl + Oxygen + NADPH + H+ <=> cis-2,3-Dihydro-2,3-dihydroxy-4'-chlorobiphenyl + NADP+ (R05262, EC 1.14.12.18). Catalysed by biphenyl 2,3-dioxygenase subunit alpha: QNI11_26445; biphenyl 2,3-dioxygenase subunit beta: QNI11_26440.
  cis-2,3-Dihydro-2,3-dihydroxy-4'-chlorobiphenyl => 2,3-Dihydroxy-4'-chlorobiphenyl. cis-2,3-Dihydro-2,3-dihydroxy-4'-chlorobiphenyl + NAD+ <=> 2,3-Dihydroxy-4'-chlorobiphenyl + NADH + H+ (R05241, EC 1.3.1.56). Catalysed by cis-2,3-dihydrobiphenyl-2,3-diol dehydrogenase: hcaB.
  2-Hydroxychromene-2-carboxylate => trans-o-Hydroxybenzylidenepyruvate. trans-o-Hydroxybenzylidenepyruvate <=> 2-Hydroxychromene-2-carboxylate (R05137, EC 5.99.1.4). Catalysed by 2-hydroxychromene-2-carboxylate isomerase: QNI11_26360.
  trans-o-Hydroxybenzylidenepyruvate => Salicylaldehyde. Salicylaldehyde + Pyruvate <=> trans-o-Hydroxybenzylidenepyruvate + H2O (R05136, EC 4.1.2.45). Catalysed by trans-o-hydroxybenzylidenepyruvate hydratase-aldolase: QNI11_26355.
  2-Hydroxy-5-carboxymethylmuconate semialdehyde => 5-Carboxymethyl-2-hydroxymuconate. 2-Hydroxy-5-carboxymethylmuconate semialdehyde + NAD+ + H2O <=> 5-Carboxymethyl-2-hydroxymuconate + NADH + H+ (R04418, EC 1.2.1.60). Catalysed by 5-carboxymethyl-2-hydroxymuconic-semialdehyde dehydrogenase: hpaE (QNI11_15000).
  5-Carboxymethyl-2-hydroxymuconate <=> 5-Carboxy-2-oxohept-3-enedioate (R04379, EC 5.3.3.10). Catalysed by 5-carboxymethyl-2-hydroxymuconate isomerase: QNI11_15005.
  2-Hydroxycyclohexane-1-carbonyl-CoA => 2-Oxocyclohexane-1-carbonyl-CoA. 2-Hydroxycyclohexane-1-carbonyl-CoA + NAD+ <=> 2-Oxocyclohexane-1-carbonyl-CoA + NADH + H+ (R05582, EC 1.1.1.-). Catalysed by 2-hydroxycyclohexanecarboxyl-CoA dehydrogenase: QNI11_26100.
  4-Methylcatechol => 3-Methyl-cis,cis-hexadienedioate. 4-Methylcatechol + Oxygen <=> 3-Methyl-cis,cis-hexadienedioate (R05299, EC 1.13.11.1). Catalysed by catechol 1,2-dioxygenase: QNI11_23390, QNI11_24325.
  3-Methyl-cis,cis-hexadienedioate <=> 3-Methylmuconolactone (R09229, EC 5.5.1.1). Catalysed by muconate cycloisomerase: QNI11_23395.
  3,4-Dihydroxybenzoate => 3-Carboxy-cis,cis-muconate. 3,4-Dihydroxybenzoate + Oxygen <=> 3-Carboxy-cis,cis-muconate (R01631, EC 1.13.11.3). Catalysed by protocatechuate 3,4-dioxygenase, alpha subunit: pcaG (QNI11_00180); protocatechuate 3,4-dioxygenase, beta subunit: pcaH (QNI11_00175).
  3-Carboxy-cis,cis-muconate => 2-Carboxy-2,5-dihydro-5-oxofuran-2-acetate. 2-Carboxy-2,5-dihydro-5-oxofuran-2-acetate <=> 3-Carboxy-cis,cis-muconate (R03307, EC 5.5.1.2). Catalysed by 3-carboxy-cis,cis-muconate cycloisomerase: QNI11_02960.
  2-Carboxy-2,5-dihydro-5-oxofuran-2-acetate => 2-Oxo-2,3-dihydrofuran-5-acetate. 2-Carboxy-2,5-dihydro-5-oxofuran-2-acetate <=> 2-Oxo-2,3-dihydrofuran-5-acetate + CO2 (R03470, EC 4.1.1.44). Catalysed by 4-carboxymuconolactone decarboxylase: pcaC (QNI11_00170), QNI11_12560.
  4-Hydroxybenzoate => 3,4-Dihydroxybenzoate. 4-Hydroxybenzoate + Oxygen + NADPH + H+ <=> 3,4-Dihydroxybenzoate + NADP+ + H2O (R01298, EC 1.14.13.2). Catalysed by p-hydroxybenzoate 3-monooxygenase: pobA (QNI11_00165).
  4-Hydroxybenzoate => 4-Hydroxybenzoyl-CoA. ATP + 4-Hydroxybenzoate + CoA <=> AMP + Diphosphate + 4-Hydroxybenzoyl-CoA (R01300, EC 6.2.1.27). Catalysed by 4-hydroxybenzoate-CoA ligase: QNI11_13885.
  2,3-Dihydroxytoluene => 2-Hydroxy-6-keto-2,4-heptadienoate. 2,3-Dihydroxytoluene + Oxygen <=> 2-Hydroxy-6-keto-2,4-heptadienoate (R04089, EC 1.13.11.2). Catalysed by catechol 2,3-dioxygenase: QNI11_26365; catechol 2,3-dioxygenase: QNI11_03840.
  epsilon-Caprolactone => 6-Hydroxyhexanoic acid. epsilon-Caprolactone + H2O <=> 6-Hydroxyhexanoic acid (R03751, EC 3.1.1.17). Catalysed by gluconolactonase: QNI11_03035, QNI11_27375.
  4-Hydroxyphenylacetate => 3,4-Dihydroxyphenylacetate. 4-Hydroxyphenylacetate + Oxygen + NADH + H+ <=> 3,4-Dihydroxyphenylacetate + NAD+ + H2O (R02698, EC 1.14.14.9). Catalysed by 4-hydroxyphenylacetate 3-monooxygenase: QNI11_23365.
  3-Vinylcatechol => 2-Hydroxy-6-oxoocta-2,4,7-trienoate. 3-Vinylcatechol + Oxygen <=> 2-Hydroxy-6-oxoocta-2,4,7-trienoate (R05404, EC 1.13.11.2). Catalysed by catechol 2,3-dioxygenase: QNI11_26365; catechol 2,3-dioxygenase: QNI11_03840.
  1,1-Dichloro-2,2-bis(4-chlorophenyl)ethylene => cis-3-[2,2-Dichloro-1-(4-chlorophenyl)vinyl]-6-chlorocyclohexa-3,5-diene-1,2-diol. 1,1-Dichloro-2,2-bis(4-chlorophenyl)ethylene + NADH + H+ + Oxygen <=> cis-3-[2,2-Dichloro-1-(4-chlorophenyl)vinyl]-6-chlorocyclohexa-3,5-diene-1,2-diol + NAD+ (R05475, EC 1.14.12.-). Catalysed by biphenyl 2,3-dioxygenase subunit alpha: QNI11_26445; biphenyl 2,3-dioxygenase subunit beta: QNI11_26440.
  3-(3-Hydroxyphenyl)propanoic acid => 3-(2,3-Dihydroxyphenyl)propanoate. 3-(3-Hydroxyphenyl)propanoic acid + Oxygen + NADH + H+ <=> 3-(2,3-Dihydroxyphenyl)propanoate + H2O + NAD+ (R06786, EC 1.14.13.127). Catalysed by 3-(3-hydroxy-phenyl)propionate hydroxylase: QNI11_13730.
  Phenylpropanoate => cis-3-(Carboxy-ethyl)-3,5-cyclo-hexadiene-1,2-diol. Phenylpropanoate + Oxygen + NADH + H+ <=> cis-3-(Carboxy-ethyl)-3,5-cyclo-hexadiene-1,2-diol + NAD+ (R06782, EC 1.14.12.19). Catalysed by 3-phenylpropionate/trans-cinnamate dioxygenase ferredoxin reductase component: QNI11_02330, QNI11_26370; 3-phenylpropionate/trans-cinnamate dioxygenase ferredoxin component: QNI11_26435.
  1-Hydroxymethylnaphthalene => 1-Naphthaldehyde. 1-Hydroxymethylnaphthalene + NAD+ <=> 1-Naphthaldehyde + NADH + H+ (R06917, EC 1.1.1.1). Catalysed by S-(hydroxymethyl)glutathione dehydrogenase / alcohol dehydrogenase: QNI11_20595, QNI11_23540; alcohol dehydrogenase, propanol-preferring: QNI11_20590.
  (2-Naphthyl)methanol => 2-Naphthaldehyde. (2-Naphthyl)methanol + NAD+ <=> 2-Naphthaldehyde + NADH + H+ (R06927, EC 1.1.1.1). Catalysed by S-(hydroxymethyl)glutathione dehydrogenase / alcohol dehydrogenase: QNI11_20595, QNI11_23540; alcohol dehydrogenase, propanol-preferring: QNI11_20590.
